Cardiolipin Biosynthesis CL(18:2(9Z,12Z)/20:2(11Z,14Z)/22:5(4Z,7Z,10Z,13Z,16Z)/22:5(4Z,7Z,10Z,13Z,16Z)) (PW301776)

Organism: Mus musculus
Category: Metabolic
Propagated by homology from PW219777

Description
Cardiolipin (CL) is an important component of the inner mitochondrial membrane where it constitutes about 20% of the total lipid composition. It is essential for the optimal function of numerous enzymes that are involved in mitochondrial energy metabolism (Wikipedia). Cardiolipin biosynthesis occurs mainly in the mitochondria, but there also exists an alternative synthesis route for CDP-diacylglycerol that takes place in the endoplasmic reticulum. This second route may supplement this pathway. All membrane-localized enzymes are coloured dark green in the image. First, dihydroxyacetone phosphate (or glycerone phosphate) from glycolysis is used by the cytosolic enzyme glycerol-3-phosphate dehydrogenase [NAD(+)] to synthesize sn-glycerol 3-phosphate. Second, the mitochondrial outer membrane enzyme glycerol-3-phosphate acyltransferase esterifies an acyl-group to the sn-1 position of sn-glycerol 3-phosphate to form 1-acyl-sn-glycerol 3-phosphate (lysophosphatidic acid or LPA). Third, the enzyme 1-acyl-sn-glycerol-3-phosphate acyltransferase converts LPA into phosphatidic acid (PA or 1,2-diacyl-sn-glycerol 3-phosphate) by esterifying an acyl-group to the sn-2 position of the glycerol backbone. PA is then transferred to the inner mitochondrial membrane to continue cardiolipin synthesis. Fourth, magnesium-dependent phosphatidate cytidylyltransferase catalyzes the conversion of PA into CDP-diacylglycerol. Fifth, CDP-diacylglycerol--glycerol-3-phosphate 3-phosphatidyltransferase synthesizes phosphatidylglycerophosphate (PGP). Sixth, phosphatidylglycerophosphatase and protein-tyrosine phosphatase dephosphorylates PGP to form phosphatidylglycerol (PG). Last, cardiolipin synthase catalyzes the synthesis of cardiolipin by transferring a phosphatidyl group from a second CDP-diacylglycerol to PG. It requires a divalent metal cation cofactor.

Reactions among these elements
1. Dihydroxyacetone phosphate + NADH => Glycerol 3-phosphate + NAD; enzyme: Glycerol-3-phosphate dehydrogenase [NAD(+)], cytoplasmic (Gpd1)
2. Linoleoyl-CoA + Glycerol 3-phosphate => Coenzyme A + LysoPA(18:2(9Z,12Z)/0:0); enzyme: Glycerol-3-phosphate acyltransferase (Gpam), glycerol-3-phosphate acyltransferase
3. LysoPA(18:2(9Z,12Z)/0:0) + Eicosadienoyl-CoA => Coenzyme A + PA(18:2(9Z,12Z)/20:2(11Z,14Z)); enzyme: 1-Acyl-sn-glycerol-3-phosphate acyltransferase epsilon

Proteins
Glycerol-3-phosphate dehydrogenase [NAD(+)], cytoplasmic (Gpd1, P13707); Glycerol-3-phosphate dehydrogenase [NAD(+)], cytoplasmic (Gpd1, Q5DTS5); 1-Acyl-sn-glycerol-3-phosphate acyltransferase epsilon (Agpat5, Q9D1E8); 1-acyl-sn-glycerol-3-phosphate acyltransferase epsilon (Agpat5, Q8CGN6); Phosphatidate cytidylyltransferase 2 (Cds2, Q99L43); Phosphatidate cytidylyltransferase 2 (Cds2, Q6NSU1); CDP-diacylglycerol--glycerol-3-phosphate 3-phosphatidyltransferase, mitochondrial (Pgs1, Q8BHF7); CDP-diacylglycerol--glycerol-3-phosphate 3-phosphatidyltransferase, mitochondrial (Pgs1, Q8R4R7); Phosphatidylglycerophosphatase and protein-tyrosine phosphatase 1 (Ptpmt1, Q66GT5); Phosphatidylglycerophosphatase and protein-tyrosine phosphatase 1 (Ptpmt1, Q9D622); Glycerol-3-phosphate acyltransferase; Cardiolipin synthase

Genes in the diagram
Gpam, Crls1

Metabolites
CDP-DG(22:5(4Z,7Z,10Z,13Z,16Z)/22:5(4Z,7Z,10Z,13Z,16Z)); Coenzyme A; Cytidine monophosphate; Cytidine triphosphate; Dihydroxyacetone phosphate; Eicosadienoyl-CoA; Glycerol 3-phosphate; Hydrogen Ion; Linoleoyl-CoA; LysoPA(18:2(9Z,12Z)/0:0); NAD; NADH; PA(18:2(9Z,12Z)/20:2(11Z,14Z)); PG(16:0/16:0); Phosphate; Pyrophosphate; Water